One subsystem of m9-EX_glc__D_e10.0-EX_met__L_e8.33Context_Model (extrevaro/e-merlin), a genome-scale metabolic model of Escherichia coli str. K-12 substr. MG1655: 16 reactions and 23 genes.
The model file names no subsystems; reactions are grouped by the subsystem or pathway that their identifiers have in BiGG, VMH, KEGG or MetaCyc, so a group may be only a fragment of its pathway.

1. Enolase, EC 4.2.1.11
   D-Glycerate 2-phosphate <=> H2O + Phosphoenolpyruvate  (cytosol)
   Genes: eno [b2779]

2. Pyruvate kinase, EC 2.7.1.40
   ADP C10H12N5O10P2 + H+ + Phosphoenolpyruvate => ATP C10H12N5O13P3 + Pyruvate  (cytosol)
   Genes: pykF [b1676] or pykA [b1854]

3. Phosphoenolpyruvate synthase, EC 2.7.9.2
   ATP C10H12N5O13P3 + H2O + Pyruvate => AMP C10H12N5O7P + 2 H+ + Phosphoenolpyruvate + Phosphate  (cytosol)
   Genes: ppsA [b1702]

4. Glycogen phosphorylase, EC 2.4.1.1
   Branching glycogen + Phosphate => D-Glucose 1-phosphate  (cytosol)
   Genes: malP [b3417] or glgP [b3428]

5. Glucose-1-phosphate adenylyltransferase, EC 2.7.7.27
   ATP C10H12N5O13P3 + D-Glucose 1-phosphate + H+ => ADPglucose C16H23N5O15P2 + Diphosphate  (cytosol)
   Genes: glgC [b3430]

6. Glycogen synthase (ADPGlc), EC 2.4.1.21
   ADPglucose C16H23N5O15P2 => ADP C10H12N5O10P2 + Glycogen C6H10O5 + H+  (cytosol)
   Genes: glgA [b3429]

7. Glycogen phosphorylase
   Glycogen C6H10O5 + Phosphate => D-Glucose 1-phosphate  (cytosol)
   Genes: malP [b3417] or glgP [b3428]

8. Hexokinase (D-glucose:ATP), EC 2.7.1.1, 2.7.1.2
   ATP C10H12N5O13P3 + D-Glucose => ADP C10H12N5O10P2 + D-Glucose 6-phosphate + H+  (cytosol)
   Genes: glk [b2388]

9. Glucose-6-phosphate isomerase, EC 5.3.1.9
   D-Glucose 6-phosphate <=> D-Fructose 6-phosphate  (cytosol)
   Genes: pgi [b4025]

10. Fructose 6-phosphate aldolase, EC 4.1.2
   D-Fructose 6-phosphate <=> Dihydroxyacetone + Glyceraldehyde 3-phosphate  (cytosol)
   Genes: fsaA [b0825] or fsaB [b3946]

11. Fructose-bisphosphate aldolase, EC 4.1.2.13
   D-Fructose 1,6-bisphosphate <=> Dihydroxyacetone phosphate + Glyceraldehyde 3-phosphate  (cytosol)
   Genes: ydjI [b1773] or fbaB [b2097] or fbaA [b2925]

12. Triose-phosphate isomerase, EC 5.3.1.1
   Dihydroxyacetone phosphate <=> Glyceraldehyde 3-phosphate  (cytosol)
   Genes: tpiA [b3919]

13. Glyceraldehyde-3-phosphate dehydrogenase, EC 1.2.1.12, 1.2.1.59
   Glyceraldehyde 3-phosphate + NAD+ + Phosphate <=> 3-Phospho-D-glyceroyl phosphate + H+ + NADH  (cytosol)
   Genes: gapA [b1779]

14. Phosphoglycerate kinase, EC 2.7.2.3
   3-Phospho-D-glycerate + ATP C10H12N5O13P3 <=> 3-Phospho-D-glyceroyl phosphate + ADP C10H12N5O10P2  (cytosol)
   Genes: pgk [b2926]

15. Phosphofructokinase, EC 2.7.1.11
   ATP C10H12N5O13P3 + D-Fructose 6-phosphate => ADP C10H12N5O10P2 + D-Fructose 1,6-bisphosphate + H+  (cytosol)
   Genes: pfkB [b1723] or pfkA [b3916]

16. Phosphoglycerate mutase, EC 5.4.2.1, 5.4.2.11, 5.4.2.12
   D-Glycerate 2-phosphate <=> 3-Phospho-D-glycerate  (cytosol)
   Genes: gpmA [b0755] or gpmM [b3612] or ytjC [b4395]

Genes: eno, fsaA, fsaB, ydjI, fbaB, fbaA, malP, glgP, glgA, glgC, gapA, glk, pgi, pgk, gpmA, gpmM, ytjC, pfkB, pfkA, ppsA, pykF, pykA, tpiA

Subsystem: Glycolysis / Gluconeogenesis